Cardiolipin Biosynthesis CL(i-12:0/i-17:0/a-17:0/i-20:0)[rac] (SMP0455825)

Organism: Homo sapiens
Category: Metabolite Pathway / Metabolic

Description
Cardiolipin (CL) is an important component of the inner mitochondrial membrane where it constitutes about 20% of the total lipid composition. It is essential for the optimal function of numerous enzymes that are involved in mitochondrial energy metabolism (Wikipedia). Cardiolipin biosynthesis occurs mainly in the mitochondria, but there also exists an alternative synthesis route for CDP-diacylglycerol that takes place in the endoplasmic reticulum. This second route may supplement this pathway. All membrane-localized enzymes are coloured dark green in the image. First, dihydroxyacetone phosphate (or glycerone phosphate) from glycolysis is used by the cytosolic enzyme glycerol-3-phosphate dehydrogenase [NAD(+)] to synthesize sn-glycerol 3-phosphate. Second, the mitochondrial outer membrane enzyme glycerol-3-phosphate acyltransferase esterifies an acyl-group to the sn-1 position of sn-glycerol 3-phosphate to form 1-acyl-sn-glycerol 3-phosphate (lysophosphatidic acid or LPA). Third, the enzyme 1-acyl-sn-glycerol-3-phosphate acyltransferase converts LPA into phosphatidic acid (PA or 1,2-diacyl-sn-glycerol 3-phosphate) by esterifying an acyl-group to the sn-2 position of the glycerol backbone. PA is then transferred to the inner mitochondrial membrane to continue cardiolipin synthesis. Fourth, magnesium-dependent phosphatidate cytidylyltransferase catalyzes the conversion of PA into CDP-diacylglycerol. Fifth, CDP-diacylglycerol--glycerol-3-phosphate 3-phosphatidyltransferase synthesizes phosphatidylglycerophosphate (PGP). Sixth, phosphatidylglycerophosphatase and protein-tyrosine phosphatase dephosphorylates PGP to form phosphatidylglycerol (PG). Last, cardiolipin synthase catalyzes the synthesis of cardiolipin by transferring a phosphatidyl group from a second CDP-diacylglycerol to PG. It requires a divalent metal cation cofactor.

Reactions among these elements
1. Dihydroxyacetone phosphate + NADH => Glycerol 3-phosphate + NAD; catalysed by Glycerol-3-phosphate dehydrogenase [NAD(+)], cytoplasmic (GPD1)
2. Isododecanoyl-CoA + Glycerol 3-phosphate => Coenzyme A + LysoPA(i-12:0/0:0); catalysed by Glycerol-3-phosphate acyltransferase (GPAM)
3. LysoPA(i-12:0/0:0) + Isoheptadecanoyl-CoA => PA(i-12:0/i-17:0) + Coenzyme A; catalysed by 1-Acyl-sn-glycerol-3-phosphate acyltransferase epsilon (AGPAT5)
4. Cytidine triphosphate + PA(i-12:0/i-17:0) => Pyrophosphate + CDP-DG(i-12:0/i-17:0); catalysed by Phosphatidate cytidylyltransferase 2 (CDS2)
5. CDP-DG(i-12:0/i-17:0) + Glycerol 3-phosphate => PGP(i-12:0/i-17:0) + Cytidine monophosphate; catalysed by CDP-diacylglycerol--glycerol-3-phosphate 3-phosphatidyltransferase, mitochondrial (PGS1)

Proteins
Glycerol-3-phosphate dehydrogenase [NAD(+)], cytoplasmic (GPD1, P21695); 1-Acyl-sn-glycerol-3-phosphate acyltransferase epsilon (AGPAT5, Q9NUQ2); Phosphatidate cytidylyltransferase 2 (CDS2, O95674); CDP-diacylglycerol--glycerol-3-phosphate 3-phosphatidyltransferase, mitochondrial (PGS1, Q32NB8); Phosphatidylglycerophosphatase and protein-tyrosine phosphatase 1 (PTPMT1, Q8WUK0); Cardiolipin synthase (CRLS1, Q9UJA2); Glycerol-3-phosphate acyltransferase

Genes in the diagram
GPAM

Metabolites
CDP-DG(a-17:0/i-20:0); CDP-DG(i-12:0/i-17:0); Coenzyme A; Cytidine monophosphate; Cytidine triphosphate; Dihydroxyacetone phosphate; Glycerol 3-phosphate; Hydrogen Ion; Isododecanoyl-CoA; Isoheptadecanoyl-CoA; LysoPA(i-12:0/0:0); NAD; NADH; PA(i-12:0/i-17:0); PG(16:0/16:0); PGP(i-12:0/i-17:0); Phosphate; Pyrophosphate; Water

References
PMID 16678169, PMID 21173190, PMID 22409430, PMID 16460752, PMID 24549054, PMID 7772607, PMID 14702039, PMID 17974005